Tryptophan metabolism in Staphylococcus aureus 930918 3
Subsystem of AGORA2 Staphylococcus aureus 930918 3, a genome-scale metabolic model of Staphylococcus aureus 930918 3, version 2.01. It holds 9 reactions and 14 genes.

reaction | equation | compartment | EC | gene rule | PMID
ACACT1r: Acetyl Coenzyme A C-Acetyltransferase | 2 Acetyl-CoA <=> Acetoacetyl-CoA + Coenzyme A | cytosol | 2.3.1.9 | (SA930_RS10900 or SA930_RS05195 or SA930_RS00400) or (SA930_RS10900 or SA930_RS05195) | -
ANS: anthranilate synthase | chorismate + L-glutamine => anthranilate + L-glutamate + proton + Pyruvate | cytosol | 4.1.3.27 | 452948.4.1304_1.peg or 452948.4.1305_2.peg | -
ANPRT: anthranilate phosphoribosyltransferase | anthranilate + 5-Phospho-alpha-D-ribose 1-diphosphate => Diphosphate + N-(5-Phospho-D-ribosyl)anthranilate | cytosol | 2.4.2.18 | 452948.4.1306_5.peg | -
PRAI: phosphoribosylanthranilate isomerase | N-(5-Phospho-D-ribosyl)anthranilate <=> 1-(2-Carboxyphenylamino)-1-deoxy-D-ribulose 5-phosphate | cytosol | 5.3.1.24 | 452948.4.1308_6.peg | -
IGPS: indole-3-glycerol-phosphate synthase | 1-(2-Carboxyphenylamino)-1-deoxy-D-ribulose 5-phosphate + proton => C-(3-Indolyl)-glycerol 3-phosphate + Carbon dioxide + Water | cytosol | 4.1.1.48 | 452948.4.1307_9.peg | -
TRPS1: tryptophan synthase (indoleglycerol phosphate) | C-(3-Indolyl)-glycerol 3-phosphate + L-serine => Glyceraldehyde 3-phosphate + Water + L-tryptophan | cytosol | 4.2.1.20 | 452948.4.1309_11.peg or 452948.4.1310_10.peg | -
TRPS3r: (1S,2R)-1-C-(indol-3-yl)glycerol 3-phosphate | C-(3-Indolyl)-glycerol 3-phosphate <=> Glyceraldehyde 3-phosphate + Indole | cytosol | 4.2.1.20 | SA930_RS06760 and SA930_RS06755 | -
TRPS2: tryptophan synthase (indole) | Indole + L-serine => Water + L-tryptophan | cytosol | 4.2.1.122, 4.2.1.20 | SA930_RS06760 and SA930_RS06755 | -
ANS2: anthranilate synthase 2 | chorismate + Ammonium => anthranilate + Water + proton + Pyruvate | cytosol | 4.1.3.27 | SA930_RS06735 and SA930_RS06730 | -